Cardiolipin Biosynthesis CL(14:0/i-14:0/i-14:0/i-14:0) (PW204865)

Organism: Homo sapiens
Category: Metabolic

Reactions among these elements:
1. Dihydroxyacetone phosphate + NADH => Glycerol 3-phosphate + NAD; catalyst: Glycerol-3-phosphate dehydrogenase [NAD(+)], cytoplasmic (GPD1)
2. Tetradecanoyl-CoA  + Glycerol 3-phosphate => Coenzyme A + LysoPA(14:0/0:0); catalyst: Glycerol-3-phosphate acyltransferase (GPAM), glycerol-3-phosphate acyltransferase

Proteins:
Glycerol-3-phosphate dehydrogenase [NAD(+)], cytoplasmic (GPD1, P21695); 1-Acyl-sn-glycerol-3-phosphate acyltransferase epsilon (AGPAT5, Q9NUQ2); Phosphatidate cytidylyltransferase 2 (CDS2, O95674); CDP-diacylglycerol--glycerol-3-phosphate 3-phosphatidyltransferase, mitochondrial (PGS1, Q32NB8); Phosphatidylglycerophosphatase and protein-tyrosine phosphatase 1 (PTPMT1, Q8WUK0); Cardiolipin synthase (CRLS1, Q9UJA2); Glycerol-3-phosphate acyltransferase

Genes in the diagram:
GPAM

Metabolites:
CDP-DG(i-14:0/i-14:0); Coenzyme A; Cytidine monophosphate; Cytidine triphosphate; Dihydroxyacetone phosphate; Glycerol 3-phosphate; Hydrogen Ion; Isotetradecanoyl-CoA; LysoPA(14:0/0:0); NAD; NADH; PG(16:0/16:0); Phosphate; Pyrophosphate; Tetradecanoyl-CoA ; Water

Summary:
Cardiolipin (CL) is an important component of the inner mitochondrial membrane where it constitutes about 20% of the total lipid composition. It is essential for the optimal function of numerous enzymes that are involved in mitochondrial energy metabolism (Wikipedia). Cardiolipin biosynthesis occurs mainly in the mitochondria, but there also exists an alternative synthesis route for CDP-diacylglycerol that takes place in the endoplasmic reticulum. This second route may supplement this pathway. All membrane-localized enzymes are coloured dark green in the image. First, dihydroxyacetone phosphate (or glycerone phosphate) from glycolysis is used by the cytosolic enzyme glycerol-3-phosphate dehydrogenase [NAD(+)] to synthesize sn-glycerol 3-phosphate. Second, the mitochondrial outer membrane enzyme glycerol-3-phosphate acyltransferase esterifies an acyl-group to the sn-1 position of sn-glycerol 3-phosphate to form 1-acyl-sn-glycerol 3-phosphate (lysophosphatidic acid or LPA). Third, the enzyme 1-acyl-sn-glycerol-3-phosphate acyltransferase converts LPA into phosphatidic acid (PA or 1,2-diacyl-sn-glycerol 3-phosphate) by esterifying an acyl-group to the sn-2 position of the glycerol backbone. PA is then transferred to the inner mitochondrial membrane to continue cardiolipin synthesis. Fourth, magnesium-dependent phosphatidate cytidylyltransferase catalyzes the conversion of PA into CDP-diacylglycerol. Fifth, CDP-diacylglycerol--glycerol-3-phosphate 3-phosphatidyltransferase synthesizes phosphatidylglycerophosphate (PGP). Sixth, phosphatidylglycerophosphatase and protein-tyrosine phosphatase dephosphorylates PGP to form phosphatidylglycerol (PG). Last, cardiolipin synthase catalyzes the synthesis of cardiolipin by transferring a phosphatidyl group from a second CDP-diacylglycerol to PG. It requires a divalent metal cation cofactor.

References:
PMID 16678169, PMID 21173190, PMID 22409430, PMID 18238778